One subsystem of Published model iVS941_fixed, a genome-scale metabolic model of an organism that the file does not name: 18 reactions.
The model file names no subsystems; reactions are grouped by the subsystem or pathway that their identifiers have in BiGG, VMH, KEGG or MetaCyc, so a group may be only a fragment of its pathway.

1. alpha-ketoglutarate CoA ligase, EC 4.1.3
   Acetyl-CoA + 2-Oxoglutarate -> CoA + H+ + hacon-T  (cytoplasm)

2. trans-homoaconitate hydrolase
   H2O + hacon-T <-> S-homocitrate  (cytoplasm)

3. S-homocitrate dehydratase
   S-homocitrate <-> H2O + hacon-C  (cytoplasm)

4. cis-homoaconitate hydrolase
   H2O + hacon-C <-> ihcit-T  (cytoplasm)

5. threo-isohomocitrate dehydrogenase
   ihcit-T + NAD+ -> CO2 + NADH + 2-oxohexanedioic acid  (cytoplasm)

6. alpha-ketoadipate CoA ligase
   Acetyl-CoA + H2O + 2-oxohexanedioic acid -> (R)-(homo)2citrate + CoA + H+  (cytoplasm)

7. R-homo2citrate dehydratase, EC 4.2.1.114
   (R)-(homo)2citrate <-> h2acon-C + H2O  (cytoplasm)

8. cis-homo2aconitate hydrolase, EC 4.2.1.114
   h2acon-C + H2O <-> (-)threo-iso(homo)2citrate  (cytoplasm)

9. threo-isohomo2citrate dehydrogenase
   NAD+ + (-)threo-iso(homo)2citrate -> CO2 + NADH + 2-oxoheptanedioic acid  (cytoplasm)

10. alpha-ketopimelate CoA ligase
   Acetyl-CoA + H2O + 2-oxoheptanedioic acid -> (R)-(homo)3citrate + CoA + H+  (cytoplasm)

11. R-homo3citrate dehydratase, EC 4.2.1.114
   (R)-(homo)3citrate <-> H2O + h3acon-C  (cytoplasm)

12. cis-homo3aconitate hydrolase, EC 4.2.1.114
   H2O + h3acon-C <-> (-)threo-iso(homo)3citrate  (cytoplasm)

13. threo-isohomo3citrate dehydrogenase
   NAD+ + (-)threo-iso(homo)3citrate -> 2-oxooctanedioic acid + CO2 + NADH  (cytoplasm)

14. alpha-ketosubmerate CoA ligase
   2-oxooctanedioic acid + Acetyl-CoA + H2O -> (R)-Glycerate + Pimeloyl-CoA  (cytoplasm)

15. alpha-ketosubmerate decarboxylase
   2-oxooctanedioic acid + H+ -> 7-oxoheptanoic acid + CO2  (cytoplasm)

16. 7-mercaptoheptanoate synthase
   7-oxoheptanoic acid + cys-L + H+ + NADH -> 7-mercaptoheptanoic acid + NAD+ + ser-L  (cytoplasm)

17. 7-mercaptoheptanoylthreonine synthase
   7-mercaptoheptanoic acid + ATP C10H12N5O13P3 + thr-L -> 7-mercaptoheptanoylthreonine + ADP C10H12N5O10P2 + H+ + Phosphate  (cytoplasm)

18. coenzyme b synthatse, EC 2.7.1.-
   7-mercaptoheptanoylthreonine + ATP C10H12N5O13P3 -> ADP C10H12N5O10P2 + Coenzyme b + H+  (cytoplasm)

Subsystem: Coenzyme B Biosynthesis